Exchange and demand reactions in an organism or community that the file does not name
Subsystem of SRR9205693.asm1 (Gibbons-Lab/2021_microbiome_course_data), a genome-scale metabolic model of an organism or community that the file does not name. It holds 228 reactions.

Boundary reactions, cytosol, leaves the system: 2-Octaprenyl-6-hydroxyphenol; Aminoacetaldehyde; Siroheme.

Boundary reactions, extracellular space, both ways: 1,4-alpha-D-glucan; 2,5-diketo-D-gluconate; N 2 methyl 3 5 dinitrophenyl 4 methyl 3 5 dinitroaniline; 2 methylpropanoic acid; D-Glycerate 2-phosphate; 2-Phosphoglycolate; N N bis 3 5 dinitrotolyl amine; 3 AMP; 3 CMP; Guanosine 3 phosphate; 3 methylbutanoic acid; 3-Phospho-D-glycerate; 3 UMP; 4-Aminobutanoate; 4-Aminobenzoate; 4-Amino-5-hydroxymethyl-2-methylpyrimidine; Trans 4 Hydroxy L proline; 4 Oxopentanoate; 5'-deoxyribose; 6-Phospho-D-gluconate; L-alanine-D-glutamate-meso-2,6-diaminoheptanedioate; L-alanine-L-glutamate; Alpha L Arabinan; L-Cysteate; 3 hydroxyheptanoic acid; 3 Hydroxy 7 phenylheptanoic acid; 3 Hydroxy 6 phenylhexanoic acid; 3 Hydroxy 8 phenyloctanoic acid; 3 Hydroxy 5 phenylpentanoic acic; D-Arabitol; Acetaldehyde; N-Acetyl-D-glucosamine; N-Acetyl-L-glutamate; N-Acetyl-D-mannosamine; R Acetoin; 2-Oxoglutarate; D-Alanine; L-Alanine; Alginate 5 units of D mannuronate completelly acetylated; Allantoin; N-Acetyl-D-glucosamine(anhydrous)N-Acetylmuramic acid; L-Arabinose; Alpha-L-Arabinan (3 subunits); Arbutin 6-phosphate; Arbutin; L-Arginine; L-Ascorbate; L-Asparagine; L-Aspartate; Biotin; Benzoate; Calcium; L-Carnosine; Cellobiose; Choline; Choline sulfate; N,N'-diacetylchitobiose; Citrate; Chloride; CO2; Co2+; L-Carnitine; Copper; L-Cysteine; 2,3-dihydroxybenzoate; Deoxyadenosine; Decanoate (n-C10:0); Deoxycytidine; Deoxyguanosine; Dihydroxyacetone; Diacetyl; Deoxyinosine; Deoxyuridine; Enterochelin; Ethanolamine; D-Fructose 6-phosphate; Formaldehyde; Fe2+; Iron (Fe3+); Fe(III)dicitrate; 2-3-dihydroxybenzoylserine trimer-Fe-III; Ferrypyoverdine P putida KT2440 specific; Fe-enterobactin; Folate; Formate; D-Fructose; Sn-Glycero-3-phosphocholine; Glycerophosphoglycerol; Glycerophosphoserine; D-Glucose 6-phosphate; Beta D-Galactose; D-Galactose; Galactitol; D-Galacturonate; D-Glucosamine 6-phosphate; D-Glucosamine; Glycolaldehyde; D-Glucose; D-Glucuronate; L-Glutamine; L-Glutamate; Beta-1,3/1,4-glucan (Barley, n=4, Glc beta1->3,4 Glc); Beta-1,3/1,4-glucan (Barley, n=6, Glc beta1->3,4 Glc); Glycine; D-Glyceraldehyde; Glycine betaine; Glycerol 2-phosphate; Glycerol 3-phosphate; Glycerol; Reduced glutathione; Guanine; Hydrogen peroxide; H2O; Hydrogen sulfide; H+; L-Histidine; Heptanoate; Hexanoate (n-C6:0); Isobutanol; L-Isoleucine; Indole; Myo-Inositol; Inosine; Iron bound extracellular staphyloferrin A; Iron bound extracellular staphyloferrin B; Potassium; L-Lactate; Lactose; L-Leucine; Laminaribiose; L-Lysine; L-Lyxose; M-Xylene; L-Malate; Maltose; D-Mannose 6-phosphate; D-Mannose; Mannotriose (beta-1,4); Melibiose; Methanol; D-Methionine; L-Methionine; L methionine R oxide; L Methionine S oxide; Magnesium; Manganese; D-Mannitol; Molybdate; Methanesulfonate; Nitrous oxide.

Boundary reactions, extracellular space, both ways: Nicotinamide; Ammonium; NMN; Nitrite; Nitrate; Nitric oxide; O2; Octadecenoate (n-C18:1); Octanoate (n-C8:0); Oxalate; P-methyltoluene; Phenylacetaldehyde; Phenylethyl alcohol; Phenethylamine; Phosphoenolpyruvate; L-Phenylalanine; 7 Phenylheptanoic acid; 6 Phenylhexanoic acid; Protoheme; 8 Phenyloctanoic acid; 5 phenylvaleric acid; Phosphate; Propanoyl phosphate; Phosphonate; L-Proline; L-Prolinylglycine; O-Phospho-L-serine; Pentanoate; Putrescine; Pyoverdine P putida specific; Alpha-D-Ribose 5-phosphate; Raffinose; D-Ribose; Riboflavin C17H20N4O6; L-Rhamnose; Salmochelin-S4; Salmochelin-S4-Fe-III; D-Sorbitol; Selenate; D-Serine; L-Serine; Siroheme; Selenite; Sulfite; Sulfate; Spermidine; Staphyloferrin A; Staphyloferrin B; Sucrose; D-tartrate; Taurine; Tetrathionate; Thiamin; L-Threonine; L-Threonine O-3-phosphate; Thymine; Thymidine; 2 4 6 Trinitrotoluene; Toluene; Trehalose; L-Tryptophan; Thiosulfate; L-Tyrosine; Undecaprenyl diphosphate; Undecaprenyl phosphate; UDPglucose; Uracil; Urea; L-Valine; Xanthosine; Xylotriose; D-Xylose; Xylan (4 backbone units, 1 glcur side chain); Xylobiose; Zinc.